Pathway: Naphthalene degradation - Sphingobium sp. EP60837
KEGG pathway sphb00626
Organism: Sphingobium sp. EP60837 (Prokaryotes > Bacteria > Alphaproteobacteria > Sphingobium)
Projected from a reference pathway through KEGG orthologs, so not all of it need apply to this organism.
Class: Metabolism > Xenobiotics biodegradation and metabolism

[Reactions]
- 1-Hydroxymethylnaphthalene => 1-Naphthaldehyde. 1-Hydroxymethylnaphthalene + NAD+ <=> 1-Naphthaldehyde + NADH + H+ (R06917, EC 1.1.1.1). Catalysed by S-(hydroxymethyl)glutathione dehydrogenase / alcohol dehydrogenase: EP837_03367, EP837_03629.
- (2-Naphthyl)methanol => 2-Naphthaldehyde. (2-Naphthyl)methanol + NAD+ <=> 2-Naphthaldehyde + NADH + H+ (R06927, EC 1.1.1.1). Catalysed by S-(hydroxymethyl)glutathione dehydrogenase / alcohol dehydrogenase: EP837_03367, EP837_03629.
